De Novo Triacylglycerol Biosynthesis TG(20:1(11Z)/22:4(7Z,10Z,13Z,16Z)/22:4(7Z,10Z,13Z,16Z)) (SMP0091724, PW092745)

Organism: Rattus norvegicus
Category: Metabolic
Propagated by homology from PW023749

Reactions and transport:
1. NADH + Dihydroxyacetone phosphate + Hydrogen Ion => NAD + Glycerol 3-phosphate; enzyme: Glycerol-3-phosphate dehydrogenase [NAD(+)], cytoplasmic (Gpd1l)
2. Gondoyl-CoA + Glycerol 3-phosphate => Coenzyme A + LPA(20:1(11Z)/0:0); enzyme: Glycerol-3-phosphate acyltransferase 2, mitochondrial (Gpat2)
3. Transport: LPA(20:1(11Z)/0:0) [Mitochondrial Outer Membrane] => LPA(20:1(11Z)/0:0) [Endoplasmic Reticulum Membrane]
4. LPA(20:1(11Z)/0:0) + Adrenoyl-CoA => Coenzyme A + PA(20:1(11Z)/22:4(7Z,10Z,13Z,16Z)); enzyme: 1-acylglycerol-3-phosphate O-acyltransferase 1
5. Water + PA(20:1(11Z)/22:4(7Z,10Z,13Z,16Z)) => Phosphate + DG(20:1(11Z)/22:4(7Z,10Z,13Z,16Z)/0:0); enzyme: Lipin 2
6. Adrenoyl-CoA + DG(20:1(11Z)/22:4(7Z,10Z,13Z,16Z)/0:0) => Coenzyme A + TG(20:1(11Z)/22:4(7Z,10Z,13Z,16Z)/22:4(7Z,10Z,13Z,16Z)); enzyme: Diacylglycerol O-acyltransferase (Dgat1)

Linked pathways:
Glycolysis via Dihydroxyacetone phosphate

Proteins:
Glycerol-3-phosphate dehydrogenase [NAD(+)] (Gpd1l, D3ZAP9); Glycerol-3-phosphate acyltransferase 2, mitochondrial (Gpat2, D3ZI76); 1-acylglycerol-3-phosphate O-acyltransferase 1; Lipin 2; Diacylglycerol O-acyltransferase 1 (Dgat1, Q9ERM3)

Metabolites:
Adrenoyl-CoA; Coenzyme A; DG(20:1(11Z)/22:4(7Z,10Z,13Z,16Z)/0:0); Dihydroxyacetone phosphate; Glycerol 3-phosphate; Gondoyl-CoA; Hydrogen Ion; LPA(20:1(11Z)/0:0); NAD; NADH; PA(20:1(11Z)/22:4(7Z,10Z,13Z,16Z)); Phosphate; TG(20:1(11Z)/22:4(7Z,10Z,13Z,16Z)/22:4(7Z,10Z,13Z,16Z)); Water

Summary:
A triglyceride (TG, triacylglycerol, TAG, or triacylglyceride) is an ester derived from glycerol and three fatty acids. Triglycerides are the main constituents of body fat in humans and other animals, as well as vegetable fat. They are also present in the blood to enable the bidirectional transference of adipose fat and blood glucose from the liver, and are a major component of human skin oils (Wikipedia). De novo biosynthesis of triglycerides is also known as the phosphatidic acid pathway, and it is mainly associated with the liver and adipose tissue. All membrane-localized enzymes are coloured dark green in the image. First, dihydroxyacetone phosphate (or glycerone phosphate) from glycolysis is used by the cytosolic enzyme glycerol-3-phosphate dehydrogenase [NAD(+)] to synthesize sn-glycerol 3-phosphate. Second, the mitochondrial outer membrane enzyme glycerol-3-phosphate acyltransferase esterifies an acyl-group to the sn-1 position of sn-glycerol 3-phosphate to form 1-acyl-sn-glycerol 3-phosphate (lysophosphatidic acid or LPA). The next three steps are localized to the endoplasmic reticulum membrane. The enzyme 1-acyl-sn-glycerol-3-phosphate acyltransferase converts LPA into phosphatidic acid (1,2-diacyl-sn-glycerol 3-phosphate) by esterifying an acyl-group to the sn-2 position of the glycerol backbone. Next, magnesium-dependent phosphatidate phosphatase catalyzes the conversion of phosphatidic acid into diacylglycerol. Last, the enzyme diacylglycerol O-acyltransferase synthesizes triacylglycerol from diacylglycerol and a fatty acyl-CoA.